AGORA 1.03 Bacteroides sp. D2: Fatty acid synthesis
Organism: Bacteroides sp. D2
117 reactions and 17 genes.

reaction | equation | compartment | EC | gene rule | PMID
3OAS2M3: 2-methylpropionyl-ACPmalonyl-[acyl-carrier-protein] C-acyltransferase (decarboxylating) | 2-methylpropionyl-ACP,isobutyryl-ACP + H+ + Malonyl-[acyl-carrier protein] → 4-methyl-3-oxo-pentanoyl-ACP + acyl carrier protein + CO2 | cytosol | - | (556259.3.peg.1550 and 556259.3.peg.1552 and 556259.3.peg.1672) or (556259.3.peg.1672 and 556259.3.peg.2917) | -
3OAR4M5: 4-methyl-3-oxo-pentanoyl-ACPNADP+ oxidoreductase | 4-methyl-3-oxo-pentanoyl-ACP + H+ + NADPH ⇌ 4-methyl-3-hydroxy-pentanoyl-ACP + NADP+ | cytosol | - | 556259.3.peg.1543 or 556259.3.peg.1553 or (556259.3.peg.2481 and 556259.3.peg.56) or 556259.3.peg.3649 | -
3HAD4M5: 4-methyl-3-hydroxy-pentanoyl-ACP hydro-lyase | 4-methyl-3-hydroxy-pentanoyl-ACP → 4-methyl-trans-pent-2-enoyl-ACP + H2O | cytosol | - | 556259.3.peg.1300 | -
EAR4M5x: 4-methyl-trans-pent-2-enoyl-ACPNAD+ oxidoreductase (A-specific) | 4-methyl-trans-pent-2-enoyl-ACP + H+ + NADH → 4-methyl-pentanoyl-ACP + NAD+ | cytosol | - | 556259.3.peg.1313 | -
3OAS4M5: 4-methyl-pentanoyl-ACPmalonyl-[acyl-carrier-protein] C-acyltransferase (decarboxylating) | 4-methyl-pentanoyl-ACP + H+ + Malonyl-[acyl-carrier protein] → 6-methyl-3-oxo-heptanoyl-ACP + acyl carrier protein + CO2 | cytosol | - | (556259.3.peg.1550 and 556259.3.peg.1552 and 556259.3.peg.1672) or (556259.3.peg.1672 and 556259.3.peg.2917) | -
3OAR6M7: 6-methyl-3-oxo-heptanoyl-ACPNADP+ oxidoreductase | 6-methyl-3-oxo-heptanoyl-ACP + H+ + NADPH ⇌ 6-methyl-3-hydroxy-heptanoyl-ACP + NADP+ | cytosol | - | 556259.3.peg.1543 or 556259.3.peg.1553 or (556259.3.peg.2481 and 556259.3.peg.56) or 556259.3.peg.3649 | -
3HAD6M7: 6-methyl-3-hydroxy-heptanoyl-ACP hydro-lyase | 6-methyl-3-hydroxy-heptanoyl-ACP → 6-methyl-trans-hept-2-enoyl-ACP + H2O | cytosol | - | 556259.3.peg.1300 | -
EAR6M7x: 6-methyl-trans-hept-2-enoyl-ACPNAD+ oxidoreductase (A-specific) | 6-methyl-trans-hept-2-enoyl-ACP + H+ + NADH → 6-methyl-heptanoyl-ACP + NAD+ | cytosol | - | 556259.3.peg.1313 | -
3OAS6M7: 6-methyl-heptanoyl-ACPmalonyl-[acyl-carrier-protein] C-acyltransferase (decarboxylating) | 6-methyl-heptanoyl-ACP + H+ + Malonyl-[acyl-carrier protein] → 8-methyl-3-oxo-nonanoyl-ACP + acyl carrier protein + CO2 | cytosol | - | (556259.3.peg.1550 and 556259.3.peg.1552 and 556259.3.peg.1672) or (556259.3.peg.1672 and 556259.3.peg.2917) | -
3OAR8M9: 8-methyl-3-oxo-nonanoyl-ACPNADP+ oxidoreductase | 8-methyl-3-oxo-nonanoyl-ACP + H+ + NADPH ⇌ 8-methyl-3-hydroxy-nonanoyl-ACP + NADP+ | cytosol | - | 556259.3.peg.1543 or 556259.3.peg.1553 or (556259.3.peg.2481 and 556259.3.peg.56) or 556259.3.peg.3649 | -
3HAD8M9: 8-methyl-3-hydroxy-nonanoyl-ACP hydro-lyase | 8-methyl-3-hydroxy-nonanoyl-ACP → 8-methyl-trans-non-2-enoyl-ACP + H2O | cytosol | - | 556259.3.peg.1300 | -
EAR8M9x: 8-methyl-trans-non-2-enoyl-ACPNAD+ oxidoreductase (A-specific) | 8-methyl-trans-non-2-enoyl-ACP + H+ + NADH → 8-methyl-nonanoyl-ACP + NAD+ | cytosol | - | 556259.3.peg.1313 | -
3OAS8M9: 8-methyl-nonanoyl-ACPmalonyl-[acyl-carrier-protein] C-acyltransferase (decarboxylating) | 8-methyl-nonanoyl-ACP + H+ + Malonyl-[acyl-carrier protein] → 10-methyl-3-oxo-undecanoyl-ACP + acyl carrier protein + CO2 | cytosol | - | (556259.3.peg.1550 and 556259.3.peg.1552 and 556259.3.peg.1672) or (556259.3.peg.1672 and 556259.3.peg.2917) | -
3OAR10M11: 10-methyl-3-oxo-undecanoyl-ACPNADP+ oxidoreductase | 10-methyl-3-oxo-undecanoyl-ACP + H+ + NADPH ⇌ 10-methyl-3-hydroxy-undecanoyl-ACP + NADP+ | cytosol | - | 556259.3.peg.1543 or 556259.3.peg.1553 or (556259.3.peg.2481 and 556259.3.peg.56) or 556259.3.peg.3649 | -
3HAD10M11: 10-methyl-3-hydroxy-undecanoyl-ACP hydro-lyase | 10-methyl-3-hydroxy-undecanoyl-ACP → 10-methyl-trans-undec-2-enoyl-ACP + H2O | cytosol | - | 556259.3.peg.1300 | -
EAR10M11x: 10-methyl-trans-undec-2-enoyl-ACPNAD+ oxidoreductase (A-specific) | 10-methyl-trans-undec-2-enoyl-ACP + H+ + NADH → 10-methyl-undecanoyl-ACP + NAD+ | cytosol | - | 556259.3.peg.1313 | -
3OAS10M11: 10-methyl-undecanoyl-ACPmalonyl-[acyl-carrier-protein] C-acyltransferase (decarboxylating) | 10-methyl-undecanoyl-ACP + H+ + Malonyl-[acyl-carrier protein] → 12-methyl-3-oxo-tridecanoyl-ACP + acyl carrier protein + CO2 | cytosol | - | (556259.3.peg.1550 and 556259.3.peg.1552 and 556259.3.peg.1672) or (556259.3.peg.1672 and 556259.3.peg.2917) | -
3OAR12M13: 12-methyl-3-oxo-tridecanoyl-ACPNADP+ oxidoreductase | 12-methyl-3-oxo-tridecanoyl-ACP + H+ + NADPH ⇌ 12-methyl-3-hydroxy-tridecanoyl-ACP + NADP+ | cytosol | - | 556259.3.peg.1543 or 556259.3.peg.1553 or (556259.3.peg.2481 and 556259.3.peg.56) or 556259.3.peg.3649 | -
3HAD12M13: 12-methyl-3-hydroxy-tridecanoyl-ACP hydro-lyase | 12-methyl-3-hydroxy-tridecanoyl-ACP → 12-methyl-trans-tridec-2-enoyl-ACP + H2O | cytosol | - | 556259.3.peg.1300 | -
EAR12M13x: 12-methyl-trans-tridec-2-enoyl-ACPNAD+ oxidoreductase (A-specific) | 12-methyl-trans-tridec-2-enoyl-ACP + H+ + NADH → 12-methyl-tridecanoyl-ACP + NAD+ | cytosol | - | 556259.3.peg.1313 | -
3OAS12M13: 12-methyl-tridecanoyl-ACPmalonyl-[acyl-carrier-protein] C-acyltransferase (decarboxylating) | 12-methyl-tridecanoyl-ACP + H+ + Malonyl-[acyl-carrier protein] → 14-methyl-3-oxo-pentadecanoyl-ACP + acyl carrier protein + CO2 | cytosol | - | (556259.3.peg.1550 and 556259.3.peg.1552 and 556259.3.peg.1672) or (556259.3.peg.1672 and 556259.3.peg.2917) | -
3OAR14M15: 14-methyl-3-oxo-pentadecanoyl-ACPNADP+ oxidoreductase | 14-methyl-3-oxo-pentadecanoyl-ACP + H+ + NADPH ⇌ 14-methyl-3-hydroxy-pentadecanoyl-ACP + NADP+ | cytosol | - | 556259.3.peg.1543 or 556259.3.peg.1553 or (556259.3.peg.2481 and 556259.3.peg.56) or 556259.3.peg.3649 | -
3HAD14M15: 14-methyl-3-hydroxy-pentadecanoyl-ACP hydro-lyase | 14-methyl-3-hydroxy-pentadecanoyl-ACP → 14-methyl-trans-pentadec-2-enoyl-ACP + H2O | cytosol | - | 556259.3.peg.1300 | -
EAR14M15x: 14-methyl-trans-pentadec-2-enoyl-ACPNAD+ oxidoreductase (A-specific) | 14-methyl-trans-pentadec-2-enoyl-ACP + H+ + NADH → 14-methyl-pentadecanoyl-ACP + NAD+ | cytosol | - | 556259.3.peg.1313 | -
AACPS7: acyl-[acyl-carrier-protein] synthetase  (n-C12:0) | acyl carrier protein + ATP + laurate → AMP + Dodecanoyl-ACP (n-C12:0ACP) + Diphosphate | cytosol | 6.2.1. | - | -
3OAS140: 3-oxoacyl-[acyl-carrier-protein] synthase (n-C14:0) | Dodecanoyl-ACP (n-C12:0ACP) + H+ + Malonyl-[acyl-carrier protein] → 3-Oxotetradecanoyl-[acyl-carrier protein] + acyl carrier protein + CO2 | cytosol | 2.3.1.86 | (556259.3.peg.1544 and 556259.3.peg.1550 and 556259.3.peg.1552 and 556259.3.peg.1672) or (556259.3.peg.1672 and 556259.3.peg.2917) | -
3OAR140: 3-oxoacyl-[acyl-carrier-protein] reductase (n-C14:0) | 3-Oxotetradecanoyl-[acyl-carrier protein] + H+ + NADPH ⇌ (R)-3-Hydroxytetradecanoyl-[acyl-carrier protein] + NADP+ | cytosol | 1.1.1.100, 2.3.1.-, 2.3.1.85 | 556259.3.peg.1543 or 556259.3.peg.1553 or (556259.3.peg.2481 and 556259.3.peg.56) or 556259.3.peg.3649 | -
3HAD140: 3-hydroxyacyl-[acyl-carrier-protein] dehydratase (n-C14:0) | (R)-3-Hydroxytetradecanoyl-[acyl-carrier protein] → H2O + trans-Tetradec-2-enoyl-[acyl-carrier protein] | cytosol | 2.3.1.-, 2.3.1.85, 2.3.1.86 | 556259.3.peg.1300 | -
EAR140x: enoyl-[acyl-carrier-protein] reductase (NADH) (n-C14:0) | H+ + NADH + trans-Tetradec-2-enoyl-[acyl-carrier protein] → Myristoyl-ACP (n-C14:0ACP) + NAD+ | cytosol | 2.3.1.- | 556259.3.peg.1313 | -
3OAS160: 3-oxoacyl-[acyl-carrier-protein] synthase (n-C16:0) | H+ + Malonyl-[acyl-carrier protein] + Myristoyl-ACP (n-C14:0ACP) → 3-Oxohexadecanoyl-[acyl-carrier protein] + acyl carrier protein + CO2 | cytosol | 2.3.1.86 | (556259.3.peg.1544 and 556259.3.peg.1550 and 556259.3.peg.1552 and 556259.3.peg.1672) or (556259.3.peg.1672 and 556259.3.peg.2917) | -
3OAR160: 3-oxoacyl-[acyl-carrier-protein] reductase (n-C16:0) | 3-Oxohexadecanoyl-[acyl-carrier protein] + H+ + NADPH ⇌ R-3-hydroxypalmitoyl-[acyl-carrier protein] + NADP+ | cytosol | 1.1.1.100, 2.3.1.-, 2.3.1.85 | 556259.3.peg.1543 or 556259.3.peg.1553 or (556259.3.peg.2481 and 556259.3.peg.56) or 556259.3.peg.3649 | -
3HAD160: 3-hydroxyacyl-[acyl-carrier-protein] dehydratase (n-C16:0) | R-3-hydroxypalmitoyl-[acyl-carrier protein] → H2O + trans-Hexadec-2-enoyl-[acyl-carrier protein] | cytosol | 2.3.1.-, 2.3.1.85, 2.3.1.86 | 556259.3.peg.1300 | -
EAR160x: enoyl-[acyl-carrier-protein] reductase (NADH) (n-C16:0) | H+ + NADH + trans-Hexadec-2-enoyl-[acyl-carrier protein] → NAD+ + Palmitoyl-ACP (n-C16:0ACP) | cytosol | 1.3.1.9 | 556259.3.peg.1313 | -
3OAS180: 3-oxoacyl-[acyl-carrier-protein] synthase (n-C18:0) | H+ + Malonyl-[acyl-carrier protein] + Palmitoyl-ACP (n-C16:0ACP) → 3-Oxooctadecanoyl-[acyl-carrier protein] + acyl carrier protein + CO2 | cytosol | 2.3.1.41 | (556259.3.peg.1550 and 556259.3.peg.1552 and 556259.3.peg.1672) or (556259.3.peg.1672 and 556259.3.peg.2917) | -
3OAR180: 3-oxoacyl-[acyl-carrier-protein] reductase (n-C18:0) | 3-Oxooctadecanoyl-[acyl-carrier protein] + H+ + NADPH ⇌ (R)-3-Hydroxyoctadecanoyl-[acyl-carrier protein] + NADP+ | cytosol | 1.1.1.100 | 556259.3.peg.1543 or 556259.3.peg.1553 or (556259.3.peg.2481 and 556259.3.peg.56) or 556259.3.peg.3649 | -
3HAD180: 3-hydroxyacyl-[acyl-carrier-protein] dehydratase (n-C18:0) | (R)-3-Hydroxyoctadecanoyl-[acyl-carrier protein] → H2O + trans-octadec-2-enoyl-[acyl-carrier protein] | cytosol | 2.3.1.-, 4.2.1.-, 4.2.1.61 | 556259.3.peg.1300 | -
EAR180x: enoyl-[acyl-carrier-protein] reductase (NADH) (n-C18:0) | H+ + NADH + trans-octadec-2-enoyl-[acyl-carrier protein] → NAD+ + Octadecanoyl-ACP (n-C18:0ACP) | cytosol | 1.3.1.9 | 556259.3.peg.1313 | -
KAS_HP: 3-hydroxy-palmetoyl-ACP synthesis | 2 H+ + Malonyl-[acyl-carrier protein] + Myristoyl-ACP (n-C14:0ACP) + NADPH → R-3-hydroxypalmitoyl-[acyl-carrier protein] + acyl carrier protein + CO2 + NADP+ | cytosol | - | - | -
3OAS3M4: 3-methylbutanoyl-ACPmalonyl-[acyl-carrier-protein] C-acyltransferase (decarboxylating) | 3-methylbutanoyl-ACP,isovaleryl-ACP + H+ + Malonyl-[acyl-carrier protein] → 5-methyl-3-oxo-hexanoyl-ACP + acyl carrier protein + CO2 | cytosol | - | (556259.3.peg.1550 and 556259.3.peg.1552 and 556259.3.peg.1672) or (556259.3.peg.1672 and 556259.3.peg.2917) | -
3OAR5M6: 5-methyl-3-oxo-hexanoyl-ACPNADP+ oxidoreductase | 5-methyl-3-oxo-hexanoyl-ACP + H+ + NADPH ⇌ 5-methyl-3-hydroxy-hexanoyl-ACP + NADP+ | cytosol | - | 556259.3.peg.1543 or 556259.3.peg.1553 or (556259.3.peg.2481 and 556259.3.peg.56) or 556259.3.peg.3649 | -
3HAD5M6: 5-methyl-3-hydroxy-hexanoyl-ACP hydro-lyase | 5-methyl-3-hydroxy-hexanoyl-ACP → 5-methyl-trans-hex-2-enoyl-ACP + H2O | cytosol | - | 556259.3.peg.1300 | -
EAR5M6x: 5-methyl-trans-hex-2-enoyl-ACPNAD+ oxidoreductase (A-specific) | 5-methyl-trans-hex-2-enoyl-ACP + H+ + NADH → 5-methyl-hexanoyl-ACP + NAD+ | cytosol | - | 556259.3.peg.1313 | -
3OAS5M6: 5-methyl-hexanoyl-ACPmalonyl-[acyl-carrier-protein] C-acyltransferase (decarboxylating) | 5-methyl-hexanoyl-ACP + H+ + Malonyl-[acyl-carrier protein] → 7-methyl-3-oxo-octanoyl-ACP + acyl carrier protein + CO2 | cytosol | - | (556259.3.peg.1550 and 556259.3.peg.1552 and 556259.3.peg.1672) or (556259.3.peg.1672 and 556259.3.peg.2917) | -
3OAR7M8: 7-methyl-3-oxo-octanoyl-ACPNADP+ oxidoreductase | 7-methyl-3-oxo-octanoyl-ACP + H+ + NADPH ⇌ 7-methyl-3-hydroxy-octanoyl-ACP + NADP+ | cytosol | - | 556259.3.peg.1543 or 556259.3.peg.1553 or (556259.3.peg.2481 and 556259.3.peg.56) or 556259.3.peg.3649 | -
3HAD7M8: 7-methyl-3-hydroxy-octanoyl-ACP hydro-lyase | 7-methyl-3-hydroxy-octanoyl-ACP → 7-methyl-trans-oct-2-enoyl-ACP + H2O | cytosol | - | 556259.3.peg.1300 | -
EAR7M8x: 7-methyl-trans-oct-2-enoyl-ACPNAD+ oxidoreductase (A-specific) | 7-methyl-trans-oct-2-enoyl-ACP + H+ + NADH → 7-methyl-octanoyl-ACP + NAD+ | cytosol | - | 556259.3.peg.1313 | -
3OAS7M8: 7-methyl-octanoyl-ACPmalonyl-[acyl-carrier-protein] C-acyltransferase (decarboxylating) | 7-methyl-octanoyl-ACP + H+ + Malonyl-[acyl-carrier protein] → 9-methyl-3-oxo-decanoyl-ACP + acyl carrier protein + CO2 | cytosol | - | (556259.3.peg.1550 and 556259.3.peg.1552 and 556259.3.peg.1672) or (556259.3.peg.1672 and 556259.3.peg.2917) | -
3OAR9M10: 9-methyl-3-oxo-decanoyl-ACPNADP+ oxidoreductase | 9-methyl-3-oxo-decanoyl-ACP + H+ + NADPH ⇌ 9-methyl-3-hydroxy-decanoyl-ACP + NADP+ | cytosol | - | 556259.3.peg.1543 or 556259.3.peg.1553 or (556259.3.peg.2481 and 556259.3.peg.56) or 556259.3.peg.3649 | -
3HAD9M10: 9-methyl-3-hydroxy-decanoyl-ACP hydro-lyase | 9-methyl-3-hydroxy-decanoyl-ACP → 9-methyl-trans-dec-2-enoyl-ACP + H2O | cytosol | - | 556259.3.peg.1300 | -
EAR9M10x: 9-methyl-trans-dec-2-enoyl-ACPNAD+ oxidoreductase (A-specific) | 9-methyl-trans-dec-2-enoyl-ACP + H+ + NADH → 9-methyl-decanoyl-ACP + NAD+ | cytosol | - | 556259.3.peg.1313 | -
3OAS9M10: 9-methyl-decanoyl-ACPmalonyl-[acyl-carrier-protein] C-acyltransferase (decarboxylating) | 9-methyl-decanoyl-ACP + H+ + Malonyl-[acyl-carrier protein] → 11-methyl-3-oxo-dodecanoyl-ACP + acyl carrier protein + CO2 | cytosol | - | (556259.3.peg.1550 and 556259.3.peg.1552 and 556259.3.peg.1672) or (556259.3.peg.1672 and 556259.3.peg.2917) | -
3OAR11M12: 11-methyl-3-oxo-dodecanoyl-ACPNADP+ oxidoreductase | 11-methyl-3-oxo-dodecanoyl-ACP + H+ + NADPH ⇌ 11-methyl-3-hydroxy-dodecanoyl-ACP + NADP+ | cytosol | - | 556259.3.peg.1543 or 556259.3.peg.1553 or (556259.3.peg.2481 and 556259.3.peg.56) or 556259.3.peg.3649 | -
3HAD11M12: 11-methyl-3-hydroxy-dodecanoyl-ACP hydro-lyase | 11-methyl-3-hydroxy-dodecanoyl-ACP → 11-methyl-trans-dodec-2-enoyl-ACP + H2O | cytosol | - | 556259.3.peg.1300 | -
EAR11M12x: 11-methyl-trans-dodec-2-enoyl-ACPNAD+ oxidoreductase (A-specific) | 11-methyl-trans-dodec-2-enoyl-ACP + H+ + NADH → 11-methyl-dodecanoyl-ACP + NAD+ | cytosol | - | 556259.3.peg.1313 | -
3OAS11M12: 11-methyl-dodecanoyl-ACPmalonyl-[acyl-carrier-protein] C-acyltransferase (decarboxylating) | 11-methyl-dodecanoyl-ACP + H+ + Malonyl-[acyl-carrier protein] → 13-methyl-3-oxo-tetra-decanoyl-ACP + acyl carrier protein + CO2 | cytosol | - | (556259.3.peg.1550 and 556259.3.peg.1552 and 556259.3.peg.1672) or (556259.3.peg.1672 and 556259.3.peg.2917) | -
3OAR13M14: 13-methyl-3-oxo-tetra-decanoyl-ACPNADP+ oxidoreductase | 13-methyl-3-oxo-tetra-decanoyl-ACP + H+ + NADPH ⇌ 13-methyl-3-hydroxy-tetra-decanoyl-ACP + NADP+ | cytosol | - | 556259.3.peg.1543 or 556259.3.peg.1553 or (556259.3.peg.2481 and 556259.3.peg.56) or 556259.3.peg.3649 | -
3HAD13M14: 13-methyl-3-hydroxy-tetra-decanoyl-ACP hydro-lyase | 13-methyl-3-hydroxy-tetra-decanoyl-ACP → 13-methyl-trans-tetra-dec-2-enoyl-ACP + H2O | cytosol | - | 556259.3.peg.1300 | -
EAR13M14x: 13-methyl-trans-tetra-dec-2-enoyl-ACPNAD+ oxidoreductase (A-specific) | 13-methyl-trans-tetra-dec-2-enoyl-ACP + H+ + NADH → 13-methyl-tetra-decanoyl-ACP + NAD+ | cytosol | - | 556259.3.peg.1313 | -
3OAS13M14: 13-methyl-tetra-decanoyl-ACPmalonyl-[acyl-carrier-protein] C-acyltransferase (decarboxylating) | 13-methyl-tetra-decanoyl-ACP + H+ + Malonyl-[acyl-carrier protein] → 15-methyl-3-oxo-hexa-decanoyl-ACP + acyl carrier protein + CO2 | cytosol | - | (556259.3.peg.1550 and 556259.3.peg.1552 and 556259.3.peg.1672) or (556259.3.peg.1672 and 556259.3.peg.2917) | -
3OAR15M16: 15-methyl-3-oxo-hexa-decanoyl-ACPNADP+ oxidoreductase | 15-methyl-3-oxo-hexa-decanoyl-ACP + H+ + NADPH ⇌ 15-methyl-3-hydroxy-hexa-decanoyl-ACP + NADP+ | cytosol | - | 556259.3.peg.1543 or 556259.3.peg.1553 or (556259.3.peg.2481 and 556259.3.peg.56) or 556259.3.peg.3649 | -
3HAD15M16: 15-methyl-3-hydroxy-hexa-decanoyl-ACP hydro-lyase | 15-methyl-3-hydroxy-hexa-decanoyl-ACP → 15-methyl-trans-hexa-dec-2-enoyl-ACP + H2O | cytosol | - | 556259.3.peg.1300 | -
EAR15M16x: 15-methyl-trans-hexa-dec-2-enoyl-ACPNAD+ oxidoreductase (A-specific) | 15-methyl-trans-hexa-dec-2-enoyl-ACP + H+ + NADH → 15-methyl-hexa-decanoyl-ACP + NAD+ | cytosol | - | 556259.3.peg.1313 | -
3OAS4M3O6: 4-methyl-3-oxo-hexanoyl-ACPmalonyl-[acyl-carrier-protein] C-acyltransferase (decarboxylating) | 2-methylbutanoyl-ACP,2-methylbutyryl-ACP + H+ + Malonyl-[acyl-carrier protein] → 4-methyl-3-oxo-hexanoyl-ACP + acyl carrier protein + CO2 | cytosol | - | (556259.3.peg.1550 and 556259.3.peg.1552 and 556259.3.peg.1672) or (556259.3.peg.1672 and 556259.3.peg.2917) | -
3OAR4M6: 4-methyl-3-oxo-hexanoyl-ACPNADP+ oxidoreductase | 4-methyl-3-oxo-hexanoyl-ACP + H+ + NADPH ⇌ 4-methyl-3-hydroxy-hexanoyl-ACP + NADP+ | cytosol | - | 556259.3.peg.1543 or 556259.3.peg.1553 or (556259.3.peg.2481 and 556259.3.peg.56) or 556259.3.peg.3649 | -
3HAD4M6: 4-methyl-3-hydroxy-hexanoyl-ACP hydro-lyase | 4-methyl-3-hydroxy-hexanoyl-ACP → 4-methyl-trans-hex-2-enoyl-ACP + H2O | cytosol | - | 556259.3.peg.1300 | -
EAR4M6x: 4-methyl-trans-hex-2-enoyl-ACPNAD+ oxidoreductase (A-specific) | 4-methyl-trans-hex-2-enoyl-ACP + H+ + NADH → 4-methyl-hexanoyl-ACP + NAD+ | cytosol | - | 556259.3.peg.1313 | -
3OAS4M6: 4-methyl-hexanoyl-ACPmalonyl-[acyl-carrier-protein] C-acyltransferase (decarboxylating) | 4-methyl-hexanoyl-ACP + H+ + Malonyl-[acyl-carrier protein] → 6-methyl-3-oxo-octanoyl-ACP + acyl carrier protein + CO2 | cytosol | - | (556259.3.peg.1550 and 556259.3.peg.1552 and 556259.3.peg.1672) or (556259.3.peg.1672 and 556259.3.peg.2917) | -
3OAR6M8: 6-methyl-3-oxo-octanoyl-ACPNADP+ oxidoreductase | 6-methyl-3-oxo-octanoyl-ACP + H+ + NADPH ⇌ 6-methyl-3-hydroxy-octanoyl-ACP + NADP+ | cytosol | - | 556259.3.peg.1543 or 556259.3.peg.1553 or (556259.3.peg.2481 and 556259.3.peg.56) or 556259.3.peg.3649 | -
3HAD6M8: 6-methyl-3-hydroxy-octanoyl-ACP hydro-lyase | 6-methyl-3-hydroxy-octanoyl-ACP → 6-methyl-trans-oct-2-enoyl-ACP + H2O | cytosol | - | 556259.3.peg.1300 | -
EAR6M8x: 6-methyl-trans-oct-2-enoyl-ACPNAD+ oxidoreductase (A-specific) | 6-methyl-trans-oct-2-enoyl-ACP + H+ + NADH → 6-methyl-octanoyl-ACP + NAD+ | cytosol | - | 556259.3.peg.1313 | -
3OAS6M8: 6-methyl-octanoyl-ACPmalonyl-[acyl-carrier-protein] C-acyltransferase (decarboxylating) | 6-methyl-octanoyl-ACP + H+ + Malonyl-[acyl-carrier protein] → 8-methyl-3-oxo-decanoyl-ACP + acyl carrier protein + CO2 | cytosol | - | (556259.3.peg.1550 and 556259.3.peg.1552 and 556259.3.peg.1672) or (556259.3.peg.1672 and 556259.3.peg.2917) | -
3OAR8M10: 8-methyl-3-oxo-decanoyl-ACPNADP+ oxidoreductase | 8-methyl-3-oxo-decanoyl-ACP + H+ + NADPH ⇌ 8-methyl-3-hydroxy-decanoyl-ACP + NADP+ | cytosol | - | 556259.3.peg.1543 or 556259.3.peg.1553 or (556259.3.peg.2481 and 556259.3.peg.56) or 556259.3.peg.3649 | -
3HAD8M10: 8-methyl-3-hydroxy-decanoyl-ACP hydro-lyase | 8-methyl-3-hydroxy-decanoyl-ACP → 8-methyl-trans-dec-2-enoyl-ACP + H2O | cytosol | - | 556259.3.peg.1300 | -
EAR8M10x: 8-methyl-trans-dec-2-enoyl-ACPNAD+ oxidoreductase (A-specific) | 8-methyl-trans-dec-2-enoyl-ACP + H+ + NADH → 8-methyl-decanoyl-ACP + NAD+ | cytosol | - | 556259.3.peg.1313 | -
3OAS8M10: 8-methyl-decanoyl-ACPmalonyl-[acyl-carrier-protein] C-acyltransferase (decarboxylating) | 8-methyl-decanoyl-ACP + H+ + Malonyl-[acyl-carrier protein] → 10-methyl-3-oxo-dodecanoyl-ACP + acyl carrier protein + CO2 | cytosol | - | (556259.3.peg.1550 and 556259.3.peg.1552 and 556259.3.peg.1672) or (556259.3.peg.1672 and 556259.3.peg.2917) | -
3OAR10M12: 10-methyl-3-oxo-dodecanoyl-ACPNADP+ oxidoreductase | 10-methyl-3-oxo-dodecanoyl-ACP + H+ + NADPH ⇌ 10-methyl-3-hydroxy-dodecanoyl-ACP + NADP+ | cytosol | - | 556259.3.peg.1543 or 556259.3.peg.1553 or (556259.3.peg.2481 and 556259.3.peg.56) or 556259.3.peg.3649 | -
3HAD10M12: 10-methyl-3-hydroxy-dodecanoyl-ACP hydro-lyase | 10-methyl-3-hydroxy-dodecanoyl-ACP → 10-methyl-trans-dodec-2-enoyl-ACP + H2O | cytosol | - | 556259.3.peg.1300 | -
EAR10M12x: 10-methyl-trans-dodec-2-enoyl-ACPNAD+ oxidoreductase (A-specific) | 10-methyl-trans-dodec-2-enoyl-ACP + H+ + NADH → 10-methyl-dodecanoyl-ACP + NAD+ | cytosol | - | 556259.3.peg.1313 | -
3OAS10M12: 10-methyl-dodecanoyl-ACPmalonyl-[acyl-carrier-protein] C-acyltransferase (decarboxylating) | 10-methyl-dodecanoyl-ACP + H+ + Malonyl-[acyl-carrier protein] → 12-methyl-3-oxo-tetra-decanoyl-ACP + acyl carrier protein + CO2 | cytosol | - | (556259.3.peg.1550 and 556259.3.peg.1552 and 556259.3.peg.1672) or (556259.3.peg.1672 and 556259.3.peg.2917) | -
3OAR12M14: 12-methyl-3-oxo-tetra-decanoyl-ACPNADP+ oxidoreductase | 12-methyl-3-oxo-tetra-decanoyl-ACP + H+ + NADPH ⇌ 12-methyl-3-hydroxy-tetra-decanoyl-ACP + NADP+ | cytosol | - | 556259.3.peg.1543 or 556259.3.peg.1553 or (556259.3.peg.2481 and 556259.3.peg.56) or 556259.3.peg.3649 | -
3HAD12M14: 12-methyl-3-hydroxy-tetra-decanoyl-ACP hydro-lyase | 12-methyl-3-hydroxy-tetra-decanoyl-ACP → 12-methyl-trans-tetra-dec-2-enoyl-ACP + H2O | cytosol | - | 556259.3.peg.1300 | -
EAR12M14x: 12-methyl-trans-tetra-dec-2-enoyl-ACPNAD+ oxidoreductase (A-specific) | 12-methyl-trans-tetra-dec-2-enoyl-ACP + H+ + NADH → 12-methyl-tetra-decanoyl-ACP + NAD+ | cytosol | - | 556259.3.peg.1313 | -
3OAS12M14: 12-methyl-tetra-decanoyl-ACPmalonyl-[acyl-carrier-protein] C-acyltransferase (decarboxylating) | 12-methyl-tetra-decanoyl-ACP + H+ + Malonyl-[acyl-carrier protein] → 14-methyl-3-oxo-hexa-decanoyl-ACP + acyl carrier protein + CO2 | cytosol | - | (556259.3.peg.1550 and 556259.3.peg.1552 and 556259.3.peg.1672) or (556259.3.peg.1672 and 556259.3.peg.2917) | -
3OAR14M16: 14-methyl-3-oxo-hexa-decanoyl-ACPNADP+ oxidoreductase | 14-methyl-3-oxo-hexa-decanoyl-ACP + H+ + NADPH ⇌ 14-methyl-3-hydroxy-hexa-decanoyl-ACP + NADP+ | cytosol | - | 556259.3.peg.1543 or 556259.3.peg.1553 or (556259.3.peg.2481 and 556259.3.peg.56) or 556259.3.peg.3649 | -
3HAD14M16: 14-methyl-3-hydroxy-hexa-decanoyl-ACP hydro-lyase | 14-methyl-3-hydroxy-hexa-decanoyl-ACP → 14-methyl-trans-hexa-dec-2-enoyl-ACP + H2O | cytosol | - | 556259.3.peg.1300 | -
EAR14M16x: 14-methyl-trans-hexa-dec-2-enoyl-ACPNAD+ oxidoreductase (A-specific) | 14-methyl-trans-hexa-dec-2-enoyl-ACP + H+ + NADH → 14-methyl-hexa-decanoyl-ACP + NAD+ | cytosol | - | 556259.3.peg.1313 | -
FACOAL140: fatty-acid--CoA ligase (tetradecanoate) | ATP + CoA + tetradecanoate (n-C14:0) ⇌ AMP + Diphosphate + Tetradecanoyl-CoA (n-C14:0CoA) | cytosol | - | 556259.3.peg.2436 or 556259.3.peg.2723 or 556259.3.peg.328 or 556259.3.peg.3909 or 556259.3.peg.4499 | -
FACOAL160: fatty-acid--CoA ligase (hexadecanoate) | ATP + CoA + Hexadecanoate (n-C16:0) ⇌ AMP + Palmitoyl-CoA (n-C16:0CoA) + Diphosphate | cytosol | 6.2.1.3 | 556259.3.peg.2436 or 556259.3.peg.2723 or 556259.3.peg.328 or 556259.3.peg.3909 or 556259.3.peg.4499 | -
FACOAL161: Fatty-Acid- Coenzyme A Ligase (Hexadecenoate) | ATP + CoA + Hexadecenoate (n-C16:1) ⇌ AMP + Hexadecenoyl-CoA (n-C16:1CoA) + Diphosphate | cytosol | - | 556259.3.peg.2436 or 556259.3.peg.2723 or 556259.3.peg.328 or 556259.3.peg.3909 or 556259.3.peg.4499 | -
FACOAL180: fatty-acid--CoA ligase (octadecanoate) | ATP + CoA + octadecanoate (n-C18:0) ⇌ AMP + Diphosphate + Stearoyl-CoA (n-C18:0CoA) | cytosol | 6.2.1.3 | 556259.3.peg.2436 or 556259.3.peg.2723 or 556259.3.peg.328 or 556259.3.peg.3909 or 556259.3.peg.4499 | -
FACOAL181: fatty-acid--CoA ligase (octadecenoate) | ATP + CoA + octadecenoate (n-C18:1) ⇌ AMP + Octadecenoyl-CoA (n-C18:1CoA) + Diphosphate | cytosol | - | 556259.3.peg.2436 or 556259.3.peg.2723 or 556259.3.peg.328 or 556259.3.peg.3909 or 556259.3.peg.4499 | -
FACOALAI15: fatty-acid--CoA ligase (ANTEISO15) | ATP + CoA + Fatty acid (Anteiso-C15:0) ⇌ fa4coa,Anteiso-C15:0 CoA Anteisopentadecanoyl-CoA + AMP + Diphosphate | cytosol | - | 556259.3.peg.2436 or 556259.3.peg.2723 or 556259.3.peg.328 or 556259.3.peg.3909 or 556259.3.peg.4499 | -
FACOALAI17: fatty-acid--CoA ligase (ANTEISO17) | ATP + CoA + Fatty acid (Anteiso-C17:0) ⇌ fa12coa,Anteiso-C17:0 CoA Anteisoheptadecanoyl-CoA + AMP + Diphosphate | cytosol | - | 556259.3.peg.2436 or 556259.3.peg.2723 or 556259.3.peg.328 or 556259.3.peg.3909 or 556259.3.peg.4499 | -
FACOALI14: fatty-acid--CoA ligase (ISO14) | ATP + CoA + Fatty acid (Iso-C14:0) ⇌ AMP + fa1coa,Iso-C14:0 CoA Isotetradecanoyl-CoA + Diphosphate | cytosol | - | 556259.3.peg.2436 or 556259.3.peg.2723 or 556259.3.peg.328 or 556259.3.peg.3909 or 556259.3.peg.4499 | -
FACOALI15: fatty-acid--CoA ligase (ISO15) | ATP + CoA + Fatty acid (Iso-C15:0) ⇌ AMP + fa3coa,Iso-C15:0 CoA Isopentadecanoyl-CoA + Diphosphate | cytosol | - | 556259.3.peg.2436 or 556259.3.peg.2723 or 556259.3.peg.328 or 556259.3.peg.3909 or 556259.3.peg.4499 | -
FACOALI16: fatty-acid--CoA ligase (ISO16) | ATP + CoA + Fatty acid (iso-C16:0) ⇌ AMP + fa6coa,Iso-C16:0 CoA Isohexadecanoyl-CoA + Diphosphate | cytosol | - | 556259.3.peg.2436 or 556259.3.peg.2723 or 556259.3.peg.328 or 556259.3.peg.3909 or 556259.3.peg.4499 | -
FACOALI17: fatty-acid--CoA ligase (ISO17) | ATP + CoA + Fatty acid (Iso-C17:0) ⇌ AMP + fa11coa, Iso-C17:0 CoA Isoheptadecanoyl-CoA + Diphosphate | cytosol | - | 556259.3.peg.2436 or 556259.3.peg.2723 or 556259.3.peg.328 or 556259.3.peg.3909 or 556259.3.peg.4499 | -
KAS14: beta-ketoacyl-ACP synthase | Acetyl-ACP + H+ + Malonyl-[acyl-carrier protein] → acyl carrier protein + Acetoacetyl-ACP + CO2 | cytosol | 2.3.1.-, 2.3.1.179, 2.3.1.180 | (556259.3.peg.1544 and 556259.3.peg.1550 and 556259.3.peg.1552 and 556259.3.peg.1672) or (556259.3.peg.1672 and 556259.3.peg.2917) | -
3OAR40: 3-oxoacyl-[acyl-carrier-protein] reductase (n-C4:0) | Acetoacetyl-ACP + H+ + NADPH ⇌ (3R)-3-Hydroxyacyl-[acyl-carrier protein] + NADP+ | cytosol | 1.1.1.100 | 556259.3.peg.1543 or 556259.3.peg.1553 or (556259.3.peg.2481 and 556259.3.peg.56) or 556259.3.peg.3649 | -
3HAD40: 3-hydroxyacyl-[acyl-carrier-protein] dehydratase (n-C4:0) | (3R)-3-Hydroxyacyl-[acyl-carrier protein] → But-2-enoyl-[acyl-carrier protein] + H2O | cytosol | 4.2.1.58 | 556259.3.peg.1300 | -
EAR40x: enoyl-[acyl-carrier-protein] reductase (NADH) (n-C4:0) | But-2-enoyl-[acyl-carrier protein] + H+ + NADH → Butyryl-ACP (n-C4:0ACP) + NAD+ | cytosol | 2.3.1.- | 556259.3.peg.1313 | -
3OAS60: 3-oxoacyl-[acyl-carrier-protein] synthase (n-C6:0) | Butyryl-ACP (n-C4:0ACP) + H+ + Malonyl-[acyl-carrier protein] → 3-Oxohexanoyl-[acyl-carrier protein] + acyl carrier protein + CO2 | cytosol | 2.3.1.86 | (556259.3.peg.1544 and 556259.3.peg.1550 and 556259.3.peg.1552 and 556259.3.peg.1672) or (556259.3.peg.1672 and 556259.3.peg.2917) | -
3OAR60: 3-oxoacyl-[acyl-carrier-protein] reductase (n-C6:0) | 3-Oxohexanoyl-[acyl-carrier protein] + H+ + NADPH ⇌ (R)-3-Hydroxyhexanoyl-[acyl-carrier protein] + NADP+ | cytosol | 1.1.1.100, 2.3.1.-, 2.3.1.85 | 556259.3.peg.1543 or 556259.3.peg.1553 or (556259.3.peg.2481 and 556259.3.peg.56) or 556259.3.peg.3649 | -
3HAD60: 3-hydroxyacyl-[acyl-carrier-protein] dehydratase (n-C6:0) | (R)-3-Hydroxyhexanoyl-[acyl-carrier protein] → H2O + trans-Hex-2-enoyl-[acyl-carrier protein] | cytosol | 2.3.1.-, 2.3.1.85, 2.3.1.86 | 556259.3.peg.1300 | -
EAR60x: enoyl-[acyl-carrier-protein] reductase (NADH) (n-C6:0) | H+ + NADH + trans-Hex-2-enoyl-[acyl-carrier protein] → Hexanoyl-ACP (n-C6:0ACP) + NAD+ | cytosol | 2.3.1.- | 556259.3.peg.1313 | -
3OAS80: 3-oxoacyl-[acyl-carrier-protein] synthase (n-C8:0) | H+ + Hexanoyl-ACP (n-C6:0ACP) + Malonyl-[acyl-carrier protein] → 3-Oxooctanoyl-[acyl-carrier protein] + acyl carrier protein + CO2 | cytosol | 2.3.1.86 | (556259.3.peg.1544 and 556259.3.peg.1550 and 556259.3.peg.1552 and 556259.3.peg.1672) or (556259.3.peg.1672 and 556259.3.peg.2917) | -
3OAR80: 3-oxoacyl-[acyl-carrier-protein] reductase (n-C8:0) | 3-Oxooctanoyl-[acyl-carrier protein] + H+ + NADPH ⇌ (R)-3-Hydroxyoctanoyl-[acyl-carrier protein] + NADP+ | cytosol | 1.1.1.100, 2.3.1.-, 2.3.1.85 | 556259.3.peg.1543 or 556259.3.peg.1553 or (556259.3.peg.2481 and 556259.3.peg.56) or 556259.3.peg.3649 | -
3HAD80: 3-hydroxyacyl-[acyl-carrier-protein] dehydratase (n-C8:0) | (R)-3-Hydroxyoctanoyl-[acyl-carrier protein] → H2O + trans-Oct-2-enoyl-[acyl-carrier protein] | cytosol | 2.3.1.-, 2.3.1.85, 2.3.1.86 | 556259.3.peg.1300 | -
EAR80x: enoyl-[acyl-carrier-protein] reductase (NADH) (n-C8:0) | H+ + NADH + trans-Oct-2-enoyl-[acyl-carrier protein] → NAD+ + Octanoyl-ACP (n-C8:0ACP) | cytosol | 2.3.1.- | 556259.3.peg.1313 | -
3OAS100: 3-oxoacyl-[acyl-carrier-protein] synthase (n-C10:0) | H+ + Malonyl-[acyl-carrier protein] + Octanoyl-ACP (n-C8:0ACP) → 3-Oxodecanoyl-[acyl-carrier protein] + acyl carrier protein + CO2 | cytosol | 2.3.1.86 | (556259.3.peg.1544 and 556259.3.peg.1550 and 556259.3.peg.1552 and 556259.3.peg.1672) or (556259.3.peg.1672 and 556259.3.peg.2917) | -
3OAR100: 3-oxoacyl-[acyl-carrier-protein] reductase (n-C10:0) | 3-Oxodecanoyl-[acyl-carrier protein] + H+ + NADPH ⇌ (R)-3-Hydroxydecanoyl-[acyl-carrier protein] + NADP+ | cytosol | 1.1.1.100, 2.3.1.-, 2.3.1.85 | 556259.3.peg.1543 or 556259.3.peg.1553 or (556259.3.peg.2481 and 556259.3.peg.56) or 556259.3.peg.3649 | -
3HAD100: 3-hydroxyacyl-[acyl-carrier-protein] dehydratase (n-C10:0) | (R)-3-Hydroxydecanoyl-[acyl-carrier protein] → H2O + trans-Dec-2-enoyl-[acyl-carrier protein] | cytosol | 2.3.1.-, 2.3.1.85, 2.3.1.86 | 556259.3.peg.1300 | -
EAR100x: enoyl-[acyl-carrier-protein] reductase (NADH) (n-C10:0) | H+ + NADH + trans-Dec-2-enoyl-[acyl-carrier protein] → Decanoyl-ACP (n-C10:0ACP) + NAD+ | cytosol | 2.3.1.- | 556259.3.peg.1313 | -
3OAS120: 3-oxoacyl-[acyl-carrier-protein] synthase (n-C12:0) | Decanoyl-ACP (n-C10:0ACP) + H+ + Malonyl-[acyl-carrier protein] → 3-Oxododecanoyl-[acyl-carrier protein] + acyl carrier protein + CO2 | cytosol | 2.3.1.86 | (556259.3.peg.1544 and 556259.3.peg.1550 and 556259.3.peg.1552 and 556259.3.peg.1672) or (556259.3.peg.1672 and 556259.3.peg.2917) | -
3OAR120: 3-oxoacyl-[acyl-carrier-protein] reductase (n-C12:0) | 3-Oxododecanoyl-[acyl-carrier protein] + H+ + NADPH ⇌ (R)-3-Hydroxydodecanoyl-[acyl-carrier protein] + NADP+ | cytosol | 1.1.1.100, 2.3.1.-, 2.3.1.85 | 556259.3.peg.1543 or 556259.3.peg.1553 or (556259.3.peg.2481 and 556259.3.peg.56) or 556259.3.peg.3649 | -
3HAD120: 3-hydroxyacyl-[acyl-carrier-protein] dehydratase (n-C12:0) | (R)-3-Hydroxydodecanoyl-[acyl-carrier protein] → H2O + trans-Dodec-2-enoyl-[acyl-carrier protein] | cytosol | 2.3.1.-, 2.3.1.85, 2.3.1.86 | 556259.3.peg.1300 | -
EAR120x: enoyl-[acyl-carrier-protein] reductase (NADH) (n-C12:0) | H+ + NADH + trans-Dodec-2-enoyl-[acyl-carrier protein] → Dodecanoyl-ACP (n-C12:0ACP) + NAD+ | cytosol | 2.3.1.- | 556259.3.peg.1313 | -

Genes: 556259.3.peg.1300, 556259.3.peg.1543, 556259.3.peg.1553, 556259.3.peg.2481, 556259.3.peg.56, 556259.3.peg.3649, 556259.3.peg.1544, 556259.3.peg.1550, 556259.3.peg.1552, 556259.3.peg.1672, 556259.3.peg.2917, 556259.3.peg.1313, 556259.3.peg.2436, 556259.3.peg.2723, 556259.3.peg.328, 556259.3.peg.3909, 556259.3.peg.4499